One subsystem of Path2Models BMID000000140352, a genome-scale metabolic model of Dictyoglomus turgidum (strain Z-1310 / DSM 6724): 1 reaction and 3 genes.
The model assigns no subsystems; reactions are grouped by the KEGG pathway of their KEGG reaction, so a group may be only a fragment of its pathway. Arrows are two-way because the pipeline did not curate directions.

1. ATP:D-glucose 6-phosphotransferase, EC 2.7.1.1, 2.7.1.2
   H(+) + beta-D-glucose 6-phosphate(2-) + ADP <-> ATP + D-glucopyranose  (intracellular)
   Genes: Dtur_0887 or Dtur_1116 or Dtur_1680

Genes: Dtur_0887, Dtur_1116, Dtur_1680

Subsystem: Butirosin and neomycin biosynthesis